# Inositol phosphate metabolism - Cutibacterium acnes TypeIA2 P.acn33
KEGG pathway paz00562
Organism: Cutibacterium acnes TypeIA2 P.acn33 (Prokaryotes > Bacteria > Actinomycetota > Cutibacterium)
Genes are placed on KEGG's reference pathway by orthology. The organism may not use every step.
Class: Metabolism > Carbohydrate metabolism

Reactions
  myo-Inositol <=> 2,4,6/3,5-Pentahydroxycyclohexanone. myo-Inositol + NAD+ <=> 2,4,6/3,5-Pentahydroxycyclohexanone + NADH + H+ (R01183, EC 1.1.1.18). Catalysed by myo-inositol 2-dehydrogenase / D-chiro-inositol 1-dehydrogenase: TIA2EST2_02255.
  2,4,6/3,5-Pentahydroxycyclohexanone <=> 3D-3,5/4-Trihydroxycyclohexane-1,2-dione. 2,4,6/3,5-Pentahydroxycyclohexanone <=> 3D-3,5/4-Trihydroxycyclohexane-1,2-dione + H2O (R02782, EC 4.2.1.44). Catalysed by inosose dehydratase: TIA2EST2_02250.
  3D-3,5/4-Trihydroxycyclohexane-1,2-dione => 5-Deoxy-D-glucuronate. 3D-3,5/4-Trihydroxycyclohexane-1,2-dione + H2O <=> 5-Deoxy-D-glucuronate (R08603, EC 3.7.1.22). Catalysed by 3D-(3,5/4)-trihydroxycyclohexane-1,2-dione acylhydrolase (decyclizing): TIA2EST2_02190.
  5-Deoxy-D-glucuronate <=> 2-Deoxy-5-keto-D-gluconic acid (R08503, EC 5.3.1.30). Catalysed by 5-deoxy-glucuronate isomerase: TIA2EST2_02185.
  2-Deoxy-5-keto-D-gluconic acid => 2-Deoxy-5-keto-D-gluconic acid 6-phosphate. 2-Deoxy-5-keto-D-gluconic acid + ATP <=> 2-Deoxy-5-keto-D-gluconic acid 6-phosphate + ADP (R05661, EC 2.7.1.92). Catalysed by 5-dehydro-2-deoxygluconokinase: TIA2EST2_02175.
  3-Oxopropanoate => Acetyl-CoA. 3-Oxopropanoate + CoA + NAD+ <=> Acetyl-CoA + CO2 + NADH + H+ (R00705, EC 1.2.1.18, 1.2.1.27). Catalysed by malonate-semialdehyde dehydrogenase (acetylating) / methylmalonate-semialdehyde dehydrogenase: TIA2EST2_02200.
  3-Oxopropanoate => Acetyl-CoA. 3-Oxopropanoate + CoA + NADP+ <=> Acetyl-CoA + CO2 + NADPH + H+ (R00706, EC 1.2.1.18). Catalysed by malonate-semialdehyde dehydrogenase (acetylating) / methylmalonate-semialdehyde dehydrogenase: TIA2EST2_02200.
  Glycerone phosphate => D-Glyceraldehyde 3-phosphate. D-Glyceraldehyde 3-phosphate <=> Glycerone phosphate (R01015, EC 5.3.1.1). Catalysed by triosephosphate isomerase (TIM): tpiA (TIA2EST2_04035).
  1D-chiro-Inositol <=> 1-Keto-D-chiro-inositol. 1D-chiro-Inositol + NAD+ <=> 1-Keto-D-chiro-inositol + NADH + H+ (R09951, EC 1.1.1.369). Catalysed by myo-inositol 2-dehydrogenase / D-chiro-inositol 1-dehydrogenase: TIA2EST2_02255.
